# Cardiolipin Biosynthesis CL(a-13:0/i-12:0/i-13:0/a-21:0) (SMP0045386, PW046292)

Organism: Homo sapiens
Category: Disease

## Steps
1. NADH + Dihydroxyacetone phosphate + Hydrogen Ion => NAD + Glycerol 3-phosphate; enzyme: Glycerol-3-phosphate dehydrogenase [NAD(+)], cytoplasmic (GPD1)
2. Anteisotridecanoyl-CoA + Glycerol 3-phosphate => Coenzyme A + LPA(a-13:0/0:0); enzyme: Glycerol-3-phosphate acyltransferase 1, mitochondrial (GPAM)
3. Isododecanoyl-CoA + LPA(a-13:0/0:0) => Coenzyme A + PA(a-13:0/i-12:0); enzyme: 1-acyl-sn-glycerol-3-phosphate acyltransferase epsilon (AGPAT5)
4. PA(a-13:0/i-12:0) + Cytidine triphosphate => CDP-DG(a-13:0/i-12:0) + Pyrophosphate; enzyme: Phosphatidate cytidylyltransferase 2 (CDS2); EC 2.7.7.41
5. CDP-DG(a-13:0/i-12:0) + Glycerol 3-phosphate => Cytidine monophosphate + PGP(a-13:0/i-12:0); enzyme: CDP-diacylglycerol--glycerol-3-phosphate 3-phosphatidyltransferase, mitochondrial (PGS1); EC 2.7.8.5
6. Water + PGP(a-13:0/i-12:0) => PG(a-13:0/i-12:0) + Phosphate; enzyme: Phosphatidylglycerophosphatase and protein-tyrosine phosphatase 1 (PTPMT1)
7. PG(a-13:0/i-12:0) + CDP-DG(i-13:0/a-21:0) => Cytidine monophosphate + CL(a-13:0/i-12:0/i-13:0/a-21:0); enzyme: Cardiolipin synthase (CRLS1)

## Linked pathways
Glycolysis via Dihydroxyacetone phosphate

## Proteins
Phosphatidate cytidylyltransferase 2 (CDS2, O95674); Cardiolipin synthase (CRLS1, Q9UJA2); CDP-diacylglycerol--glycerol-3-phosphate 3-phosphatidyltransferase, mitochondrial (PGS1, Q32NB8); Glycerol-3-phosphate acyltransferase 1, mitochondrial (GPAM, Q9HCL2); Glycerol-3-phosphate dehydrogenase [NAD(+)], cytoplasmic (GPD1, P21695); Phosphatidylglycerophosphatase and protein-tyrosine phosphatase 1 (PTPMT1, Q8WUK0); 1-acyl-sn-glycerol-3-phosphate acyltransferase epsilon (AGPAT5, Q9NUQ2)

## Metabolites
Anteisotridecanoyl-CoA; CDP-DG(a-13:0/i-12:0); CDP-DG(i-13:0/a-21:0); CL(a-13:0/i-12:0/i-13:0/a-21:0); Coenzyme A; Cytidine monophosphate; Cytidine triphosphate; Dihydroxyacetone phosphate; Glycerol 3-phosphate; Hydrogen Ion; Isododecanoyl-CoA; LPA(a-13:0/0:0); NAD; NADH; PA(a-13:0/i-12:0); PG(a-13:0/i-12:0); PGP(a-13:0/i-12:0); Phosphate; Pyrophosphate; Water

## Description
Cardiolipin (CL) is an important component of the inner mitochondrial membrane where it constitutes about 20% of the total lipid composition. It is essential for the optimal function of numerous enzymes that are involved in mitochondrial energy metabolism. (Wikipedia) Cardiolipin biosynthesis occurs mainly in the mitochondria, but there also exists an alternative synthesis route for CDP-diacylglycerol that takes place in the endoplasmic reticulum. This second route may supplement this pathway. All membrane-localized enzymes are coloured dark green in the image. First, dihydroxyacetone phosphate (or glycerone phosphate) from glycolysis is used by the cytosolic enzyme glycerol-3-phosphate dehydrogenase [NAD(+)] to synthesize sn-glycerol 3-phosphate. Second, the mitochondrial outer membrane enzyme glycerol-3-phosphate acyltransferase esterifies an acyl-group to the sn-1 position of sn-glycerol 3-phosphate to form 1-acyl-sn-glycerol 3-phosphate (lysophosphatidic acid or LPA). Third, the enzyme 1-acyl-sn-glycerol-3-phosphate acyltransferase converts LPA into phosphatidic acid (PA or 1,2-diacyl-sn-glycerol 3-phosphate) by esterifying an acyl-group to the sn-2 position of the glycerol backbone. PA is then transferred to the inner mitochondrial membrane to continue cardiolipin synthesis. Fourth, magnesium-dependent phosphatidate cytidylyltransferase catalyzes the conversion of PA into CDP-diacylglycerol. Fifth, CDP-diacylglycerol--glycerol-3-phosphate 3-phosphatidyltransferase synthesizes phosphatidylglycerophosphate (PGP). Sixth, phosphatidylglycerophosphatase and protein-tyrosine phosphatase dephosphorylates PGP to form phosphatidylglycerol (PG). Last, cardiolipin synthase catalyzes the synthesis of cardiolipin by transferring a phosphatidyl group from a second CDP-diacylglycerol to PG. It requires a divalent metal cation cofactor. Newly synthesized cardiolipins undergo remodeling, a process carried out by the enzyme tafazzin. A mutated tafazzin gene disrupts this post-synthetic remodeling and causes Barth syndrome (BTHS), an X-linked human disease (PMID: 16973164). BTHS patients seem to lack acyl specificity and consequently, many potential cardiolipin species can exist (PMID: 16226238).

## References
PMID 16678169, PMID 21173190, PMID 22409430, PMID 18238778, PMID 16460752, PMID 24549054, PMID 7772607, PMID 14702039, PMID 17974005